SRR9220043.asm1 (Gibbons-Lab/2021_microbiome_course_data): Purine and Pyrimidine Biosynthesis
Organism: an organism or community that the file does not name
28 reactions and 31 genes.
The model file names no subsystems; reactions are grouped by the subsystem or pathway that their identifiers have in BiGG, VMH, KEGG or MetaCyc, so a group may be only a fragment of its pathway.

1. Adenylosuccinate synthase (ADSS), EC 6.3.4.4
   L-Aspartate + GTP + IMP -> N6-(1,2-Dicarboxyethyl)-AMP + GDP + 2 H+ + Phosphate  (cytosol)
   Genes: k141_19_12

2. Adenylsuccinate lyase (ADSL1r), EC 4.3.2.2
   N6-(1,2-Dicarboxyethyl)-AMP <-> AMP + Fumarate  (cytosol)
   Genes: k141_12_142 or k141_14_228

3. Adenylosuccinate lyase (ADSL2r), EC 4.3.2.2
   (S)-2-[5-Amino-1-(5-phospho-D-ribosyl)imidazole-4-carboxamido]succinate <-> 5-Amino-1-(5-Phospho-D-ribosyl)imidazole-4-carboxamide + Fumarate  (cytosol)
   Genes: k141_12_142 or k141_14_228

4. Phosphoribosylaminoimidazolecarboxamide formyltransferase (AICART), EC 2.1.2.3
   10-Formyltetrahydrofolate + 5-Amino-1-(5-Phospho-D-ribosyl)imidazole-4-carboxamide <-> 5-Formamido-1-(5-phospho-D-ribosyl)imidazole-4-carboxamide + 5,6,7,8-Tetrahydrofolate  (cytosol)
   Genes: k141_12_71

5. IMP cyclohydrolase (IMPC), EC 2.1.2.3, 3.5.4.10
   H2O + IMP <-> 5-Formamido-1-(5-phospho-D-ribosyl)imidazole-4-carboxamide  (cytosol)
   Genes: k141_12_71

6. Phosphoribosylglycinamide formyltransferase (GARFT), EC 2.1.2.2
   10-Formyltetrahydrofolate + N1-(5-Phospho-D-ribosyl)glycinamide <-> N2-Formyl-N1-(5-phospho-D-ribosyl)glycinamide + H+ + 5,6,7,8-Tetrahydrofolate  (cytosol)
   Genes: k141_14_260 or k141_14_266 or k141_14_267

7. Phosphoribosylformylglycinamidine synthase (PRFGS), EC 6.3.5.3
   ATP + N2-Formyl-N1-(5-phospho-D-ribosyl)glycinamide + L-Glutamine + H2O -> ADP + 2-(Formamido)-N1-(5-phospho-D-ribosyl)acetamidine + L-Glutamate + 2 H+ + Phosphate  (cytosol)
   Genes: k141_14_262

8. Phosphoribosylaminoimidazole synthase (PRAIS), EC 6.3.3.1
   ATP + 2-(Formamido)-N1-(5-phospho-D-ribosyl)acetamidine -> ADP + 5-amino-1-(5-phospho-D-ribosyl)imidazole + H+ + Phosphate  (cytosol)
   Genes: k141_14_266 or k141_14_267

9. Phosphoribosylaminoimidazole carboxylase (AIRC2), EC 6.3.4.18
   5-amino-1-(5-phospho-D-ribosyl)imidazole + ATP + Bicarbonate -> 5-phosphoribosyl-5-carboxyaminoimidazole + ADP + H+ + Phosphate  (cytosol)
   Genes: k141_14_276 or k141_14_277

10. Phosphoribosylaminoimidazole carboxylase (mutase rxn) (AIRC3), EC 5.4.99.18
   5-amino-1-(5-phospho-D-ribosyl)imidazole-4-carboxylate <-> 5-phosphoribosyl-5-carboxyaminoimidazole  (cytosol)
   Genes: k141_14_277

11. Fumarate dependent DHORD (DHORDfum), EC 1.3.98.1
   (S)-Dihydroorotate + Fumarate -> Orotate + Succinate  (cytosol)
   Genes: k141_8_54

12. Orotate phosphoribosyltransferase (ORPT), EC 2.4.2.10
   Orotidine 5'-phosphate + Diphosphate <-> Orotate + 5-Phospho-alpha-D-ribose 1-diphosphate  (cytosol)
   Genes: k141_7_33

13. Glutamine phosphoribosyldiphosphate amidotransferase (GLUPRT), EC 2.4.2.14
   L-Glutamine + H2O + 5-Phospho-alpha-D-ribose 1-diphosphate -> L-Glutamate + Diphosphate + 5-Phospho-beta-D-ribosylamine  (cytosol)
   Genes: k141_14_265

14. Phosphoribosylglycinamide synthase (PRAGSr), EC 6.3.4.13
   ATP + Glycine + 5-Phospho-beta-D-ribosylamine <-> ADP + N1-(5-Phospho-D-ribosyl)glycinamide + H+ + Phosphate  (cytosol)
   Genes: k141_14_266 or k141_14_267

15. GAR transformylase-T (GART), EC 2.1.2.-
   ATP + Formate + N1-(5-Phospho-D-ribosyl)glycinamide -> ADP + N2-Formyl-N1-(5-phospho-D-ribosyl)glycinamide + H+ + Phosphate  (cytosol)
   Genes: k141_14_260

16. Aspartate carbamoyltransferase (ASPCT), EC 2.1.3.2
   L-Aspartate + Carbamoyl phosphate -> N-Carbamoyl-L-aspartate + H+ + Phosphate  (cytosol)
   Genes: k141_14_248 or k141_7_39

17. Dihydroorotase (DHORTS), EC 3.5.2.3
   (S)-Dihydroorotate + H2O <-> N-Carbamoyl-L-aspartate + H+  (cytosol)
   Genes: k141_7_37 or k141_7_39

18. CTP synthase (glutamine) (CTPS2), EC 6.3.4.2
   ATP + L-Glutamine + H2O + UTP -> ADP + CTP + L-Glutamate + 2 H+ + Phosphate  (cytosol)
   Genes: k141_14_55

19. Dihydoorotic acid dehydrogenase (quinone8) (DHORD2)
   (S)-Dihydroorotate + Ubiquinone-8 -> Orotate + Ubiquinol-8  (cytosol)
   Genes: k141_7_34 or k141_8_54

20. Dihydroorotic acid (menaquinone-8) (DHORD5)
   (S)-Dihydroorotate + Menaquinone 8 -> Menaquinol 8 + Orotate  (cytosol)
   Genes: k141_7_34 or k141_8_54 or (k141_7_34 and k141_7_35)

21. Dihydoorotic acid dehydrogenase  irreversible (DHORDi), EC 1.3.99.11
   (S)-Dihydroorotate + O2 -> Hydrogen peroxide + Orotate  (cytosol)
   Genes: k141_7_34

22. IMP dehydrogenase (IMPD), EC 1.1.1.205
   H2O + IMP + NAD+ -> H+ + NADH + Xanthosine 5'-phosphate  (cytosol)
   Genes: k141_25_25 or k141_7_16 or (k141_25_25 and k141_7_16)

23. GMP synthase (GMPS), EC 6.3.5.2
   ATP + Ammonium + Xanthosine 5'-phosphate -> AMP + GMP + 2 H+ + Diphosphate  (cytosol)
   Genes: k141_14_79 or k141_21_150

24. Guanylate kinase  GMPdATP (GK2), EC 2.7.4.8
   DATP + GMP <-> DADP + GDP  (cytosol)
   Genes: k141_14_246

25. GMP synthase (GMPS2), EC 6.3.5.2
   ATP + L-Glutamine + H2O + Xanthosine 5'-phosphate -> AMP + L-Glutamate + GMP + 2 H+ + Diphosphate  (cytosol)
   Genes: k141_14_79 or k141_21_150

26. Orotidine-5'-phosphate decarboxylase (OMPDC), EC 4.1.1.23
   H+ + Orotidine 5'-phosphate -> CO2 + UMP  (cytosol)
   Genes: k141_14_247 or k141_7_33 or k141_7_36

27. Phosphoribosylaminoimidazolesuccinocarboxamide synthase (PRASCSi), EC 6.3.2.6
   5-amino-1-(5-phospho-D-ribosyl)imidazole-4-carboxylate + L-Aspartate + ATP -> (S)-2-[5-Amino-1-(5-phospho-D-ribosyl)imidazole-4-carboxamido]succinate + ADP + H+ + Phosphate  (cytosol)
   Genes: k141_14_261

28. YUMP synthetase (YUMPS)
   Alpha-D-Ribose 5-phosphate + Uracil <-> H2O + Pseudouridine 5 phosphate  (cytosol)
   Genes: k141_11_163 or k141_12_68 or k141_21_296 or k141_25_46 or (k141_11_163 and k141_12_68)

Genes: k141_12_142, k141_14_228, k141_19_12, k141_12_71, k141_14_276, k141_14_277, k141_14_248, k141_7_39, k141_14_55, k141_7_34, k141_8_54, k141_7_35, k141_7_37, k141_14_260, k141_14_266, k141_14_267, k141_14_246, k141_14_265, k141_14_79, k141_21_150, k141_25_25, k141_7_16, k141_14_247, k141_7_33, k141_7_36, k141_14_261, k141_14_262, k141_11_163, k141_12_68, k141_21_296, k141_25_46